Reactions with no subsystem in Escherichia coli BW2952
Subsystem of AGORA2 Escherichia coli BW2952, a genome-scale metabolic model of Escherichia coli BW2952, version 2.01. It holds 38 reactions and 17 genes.

- ADP [cytosol] + 4 H+ [periplasm] + phosphate [cytosol] → ATP [cytosol] + H2O [cytosol] + 3 H+ [cytosol]. ATP synthase (four protons for one ATP), periplasmatic, no gene assigned.
- 2 H+ [cytosol] + 0.5 O2 [cytosol] + Ubiquinol-8 [cytosol] → H2O [cytosol] + 2 H+ [periplasm] + Ubiquinone-8 [cytosol]. cytochrome oxidase bd (ubiquinol-8: 2 protons), periplasmatic, no gene assigned.
- Formate [cytosol] + 3 H+ [cytosol] + Ubiquinone-8 [cytosol] → CO2 [cytosol] + 2 H+ [periplasm] + Ubiquinol-8 [cytosol]. formate dehydrogenase (quinone-8: 2 protons), periplasmatic, no gene assigned.
- Reduced FMN + Isethionic acid + O2 → FMN + glycolaldehyde + H2O + H+ + Sulfite in the cytosol. FMNH2-dependent monooxygenase (EC 1.14.14.5), encoded by WP_000056006.1 or BWG_RS04385.
- Reduced FMN + methanesulfonate + O2 → formaldehyde + FMN + H2O + H+ + Sulfite in the cytosol. FMNH2-dependent monooxygenase (methanesulfonate) (EC 1.14.14.34, 1.14.14.5, 1.14.14.), encoded by WP_000056006.1 or BWG_RS04385.
- ethanesulfonate + Reduced FMN + O2 → Acetaldehyde + FMN + H2O + H+ + Sulfite in the cytosol. FMNH2-dependent monooxygenase (ethanesulfonate), encoded by BWG_RS04385 or WP_000056006.1.
- butanesulfonate + Reduced FMN + O2 → Butanal + FMN + H2O + H+ + Sulfite in the cytosol. FMNH2-dependent monooxygenase (butanesulfonate) (EC 1.14.14.5), encoded by WP_000056006.1 or BWG_RS04385.
- Reduced FMN + hexanesulfonate + O2 → FMN + H2O + H+ + hexanal + Sulfite in the cytosol. FMN-dependent monooxygenase (hexanesulfonate), encoded by WP_000056006.1 or BWG_RS04385.
- Reduced FMN + O2 + sulfoacetate → FMN + glyoxylate + H2O + H+ + Sulfite in the cytosol. FMNH2-dependent monooxygenase (sulfoacetate), encoded by BWG_RS04385 or WP_000056006.1.
- 2 Fe2+ + H+ + NAD+ ⇌ 2 Fe3+ + NADH in the cytosol. Fe2 NAD oxidoreductase, encoded by BWG_RS03755.
- 0.0030965 10-Formyltetrahydrofolate + 0.0030965 2-Demethylmenaquinone 8 + 0.0030965 5-Methyltetrahydrofolate + 0.0030965 acyl carrier protein + 0.025011 Peptidoglycan polymer (n subunits) + 0.0030965 Adenosylcobalamin + 0.42793 L-alanine + 0.0030965 S-Adenosyl-L-methionine + 0.2467 L-arginine + 0.20083 L-asparagine + 0.20083 L-aspartate + 40.1102 ATP + 0.0030965 calcium(2+) + 0.0030965 Chloride + 0.010648 cardiolipin (tetraoctadecanoyl, n-C18:0) + 0.010648 cardiolipin (14-methyl-hexadecanoyl, anteiso-C17) + 0.010648 cardiolipin (15-methyl-hexadecanoyl, iso-C17) + 0.0030965 CoA + 0.0030965 Co2+ + 0.025011 core oligosaccharide lipid A + 0.084104 CTP + 0.0030965 Cu2+ + 0.076147 L-cysteine + 0.015764 dATP + 0.016277 dCTP + 0.016277 dGTP + DNA replication + 0.02504 dTDP-L-rhamnose + 0.015764 dTTP + 0.0030965 FAD + 0.0030965 Fe2+ + 0.0030965 Fe3+ + 0.21909 L-glutamine + 0.21909 L-glutamate + 0.50987 Glycine + 0.0030965 Reduced glutathione + 0.13541 GTP + 35.5403 H2O + 0.079264 L-histidine + 0.2418 L-isoleucine + 0.0030965 potassium + 0.02504 KDO(2)-lipid IV(A) with laurate + 0.37539 L-leucine + 0.28544 L-lysine + 0.1278 L-methionine + 0.0030965 magnesium + 0.0030965 Mn2+ + 0.0030965 Menaquinone 8 + 0.0030965 NAD+ + 0.0030965 NADP+ + 0.010648 phosphatidylethanolamine (dioctadecanoyl, n-C18:0) + 0.010648 Phosphatidylethanolamine (14-methyl-hexadecanoyl, anteiso-C17) + 0.010648 Phosphatidylethanolamine (15-methyl-hexadecanoyl, iso-C17) + 0.010648 Phosphatidylglycerol (dioctadecanoyl, n-C18:0) + 0.010648 Phosphatidylglycerol (14-methyl-hexadecanoyl, anteiso-C17) + 0.010648 Phosphatidylglycerol (15-methyl-hexadecanoyl, iso-C17) + 0.15452 L-phenylalanine + 0.0030965 Protoheme + 0.18435 L-proline + Protein biosynthesis + 0.0030965 Putrescine + 0.0030965 Pyridoxal 5-phosphate + 0.0030965 Ubiquinone-8 + 0.0030965 Riboflavin + RNA transcription + 0.17946 L-serine + 0.0030965 Siroheme + 0.0030965 sulfate + 0.0030965 Spermidine + 0.0030965 5,6,7,8-Tetrahydrofolate + 0.0030965 Thiamine diphosphate + 0.21107 L-threonine + 0.047202 L-tryptophan + 0.12068 L-tyrosine + 0.025011 Undecaprenyl diphosphate + 0.090832 UTP + 0.35223 L-valine + 0.0030965 Zinc → 0.025011 Peptidoglycan polymer (n-1 subunits) + 40 ADP + 0.0030965 apoprotein + Produced biomass + 0.0030965 Cobinamide + 0.0030965 5,6-Dimethylbenzimidazole + 40 H+ + 39.9969 phosphate + 0.4846 Diphosphate in the cytosol. bio1, no gene assigned.
- H+ + NADH + Riboflavin → NAD+ + Reduced riboflavin in the cytosol. flavin reductase (NAD) (EC 1.5.1.36, 1.5.1.41), encoded by BWG_RS02245.
- Reduced ferredoxin + NADP+ → Oxidized ferredoxin + H+ + NADPH in the cytosol. frdo (EC 1.18.1.2), encoded by WP_000796333.1 or BWG_RS19850 or WP_001287026.1.
- Reduced ferredoxin → Oxidized ferredoxin + Hydrogen in the cytosol. hydrogen:ferredoxin oxidoreductase (EC 1.12.7.2), no gene assigned.
- Hydrogen [cytosol] + 2 H+ [cytosol] + Ubiquinone-8 [cytosol] → 2 H+ [periplasm] + Ubiquinol-8 [cytosol]. hydrogenase (ubiquinone-8: 2 protons), periplasmatic, no gene assigned.
- Hydrogen [cytosol] + 2 H+ [cytosol] + Menaquinone 8 [cytosol] → 2 H+ [periplasm] + Menaquinol 8 [cytosol]. Hydrogenase (menaquinone8: 2 protons), periplasmatic, no gene assigned.
- 4 H+ [cytosol] + Menaquinol 8 [cytosol] + 0.5 O2 [cytosol] → H2O [cytosol] + 4 H+ [periplasm] + Menaquinone 8 [cytosol]. Cytochrome oxidase, proton pump (Menaquinol), periplasmatic, no gene assigned.
- H+ + Menaquinone 8 + NADH → Menaquinol 8 + NAD+ in the cytosol. NADH dehydrogenase (menaquinone-8 & 0 protons) (EC 1.6.5.3), encoded by WP_000211045.1 or BWG_RS05310.
- 2 H+ [cytosol] + Menaquinol 8 [cytosol] + 0.5 O2 [cytosol] → H2O [cytosol] + 2 H+ [periplasm] + Menaquinone 8 [cytosol]. cytochrome oxidase bd (menaquinol-8: 2 protons), periplasmatic, no gene assigned.
- Dimethyl sulfoxide + Menaquinol 8 → Dimethyl sulfide + H2O + Menaquinone 8 in the cytosol. Dimethyl sulfoxide reductase (Menaquinol 8) (EC 1.8.5.3), encoded by BWG_RS04185 and BWG_RS04175 and BWG_RS04180.
- Dimethyl sulfoxide [periplasm] + Menaquinol 8 [cytosol] → Dimethyl sulfide [periplasm] + H2O [periplasm] + Menaquinone 8 [cytosol]. Dimethyl sulfoxide reductase (Menaquinol), periplasmatic, no gene assigned.
- 2 H+ [periplasm] + 3 Menaquinol 8 [cytosol] + Nitrite [periplasm] → 2 H2O [periplasm] + 3 Menaquinone 8 [cytosol] + Ammonium [periplasm]. Ammonia-forming cytochrome c nitrite reductase, periplasmic (Menaquinol), periplasmatic, no gene assigned.
- 2 H+ [cytosol] + Menaquinol 8 [cytosol] + Nitrate [cytosol] → H2O [cytosol] + 2 H+ [periplasm] + Menaquinone 8 [cytosol] + Nitrite [cytosol]. Nitrate reductase (Menaquinol-8), periplasmatic, no gene assigned.
- 6 Ferricytochrome c + 2 H2O + Ammonium ⇌ 6 Ferrocytochrome C + 8 H+ + Nitrite in the cytosol. Cytochrome c nitrite reductase (EC 1.7.2.2), encoded by BWG_RS20965.
- Menaquinol 8 [cytosol] + Nitrate [periplasm] → H2O [periplasm] + Menaquinone 8 [cytosol] + Nitrite [periplasm]. Respiratory nitrate reductase, periplasmic (Menaquinol), periplasmatic, no gene assigned.
- 2 H+ [periplasm] + Nitrite [periplasm] + 3 Ubiquinol-8 [cytosol] → 2 H2O [periplasm] + Ammonium [periplasm] + 3 Ubiquinone-8 [cytosol]. Ammonia-forming cytochrome c nitrite reductase, periplasmic (Ubiquinol), periplasmatic, no gene assigned.
- H+ + Menaquinol 8 + Trimethylamine N-oxide → H2O + Menaquinone 8 + trimethylamine in the cytosol. Trimethylamine N-oxide reductase (menaquinol 8) (EC 1.6.6.9), encoded by BWG_RS04175 and BWG_RS04180 and BWG_RS04185.
- H+ [periplasm] + Menaquinol 8 [cytosol] + Trimethylamine N-oxide [periplasm] → H2O [periplasm] + Menaquinone 8 [cytosol] + trimethylamine [periplasm]. Trimethylamine N-oxide reductase menaquinol 8 (extracellular) irreversible, periplasmatic, no gene assigned.
- 2-Demethylmenaquinol 8 [cytosol] + H+ [periplasm] + Trimethylamine N-oxide [periplasm] ⇌ 2-Demethylmenaquinone 8 [cytosol] + H2O [periplasm] + trimethylamine [periplasm]. Trimethylamine N-oxide reductase demethylmenaquinol 8 (extracellular), periplasmatic, no gene assigned.
- 2-Demethylmenaquinone 8 + Hydrogen → 2-Demethylmenaquinol 8 in the cytosol. Hydrogenase (Demethylmenaquinone-8: 2 protons) (EC 1.12.99.6), encoded by (BWG_RS15005 or BWG_RS04585) and (BWG_RS04580 or BWG_RS15020).
- 2-Demethylmenaquinol 8 + Dimethyl sulfoxide → 2-Demethylmenaquinone 8 + Dimethyl sulfide + H2O in the cytosol. Dimethyl sulfoxide reductase (Demethylmenaquinol 8) (EC 1.8.5.3), encoded by BWG_RS04185 and BWG_RS04175 and BWG_RS04180.
- 2-Demethylmenaquinone 8 + H+ + NADH → 2-Demethylmenaquinol 8 + NAD+ in the cytosol. NADH dehydrogenase (demethylmenaquinone-8 & 0 protons) (EC 1.6.5.3), encoded by BWG_RS05310 or WP_000211045.1.
- 2-Demethylmenaquinol 8 [cytosol] + Dimethyl sulfoxide [periplasm] → 2-Demethylmenaquinone 8 [cytosol] + Dimethyl sulfide [periplasm] + H2O [periplasm]. Dimethyl sulfoxide reductase (2-demethylmenaquinone), periplasmatic, no gene assigned.
- 2-Demethylmenaquinol 8 + H+ + Trimethylamine N-oxide → 2-Demethylmenaquinone 8 + H2O + trimethylamine in the cytosol. Trimethylamine N-oxide reductase (demethylmenaquinol 8) (EC 1.6.6.9), encoded by BWG_RS04180 and BWG_RS04175 and BWG_RS04185.
- H+ + NADH + Ubiquinone-8 → NAD+ + Ubiquinol-8 in the cytosol. NADH dehydrogenase (ubiquinone-8 ) (EC 1.6.5.3), encoded by BWG_RS05310 or WP_000211045.1.
- 4.5 H+ [cytosol] + NADH [cytosol] + Ubiquinone-8 [cytosol] → 3.5 H+ [periplasm] + NAD+ [cytosol] + Ubiquinol-8 [cytosol]. NADH dehydrogenase (ubiquinone-8 & 3.5 protons), periplasmatic, no gene assigned.
- 2 H+ [cytosol] + Nitrate [cytosol] + Ubiquinol-8 [cytosol] → H2O [cytosol] + 2 H+ [periplasm] + Nitrite [cytosol] + Ubiquinone-8 [cytosol]. Nitrate reductase (Ubiquinol-8), periplasmatic, no gene assigned.
- Nitrate [periplasm] + Ubiquinol-8 [cytosol] → H2O [periplasm] + Nitrite [periplasm] + Ubiquinone-8 [cytosol]. Respiratory nitrate reductase, periplasmic (Ubiquinol), periplasmatic, no gene assigned.